Reactions with no subsystem in an organism or community that the file does not name
Subsystem of 868 (emmaatlls/git_repository_emma), a genome-scale metabolic model of an organism or community that the file does not name. It holds 303 reactions and 21 genes.

- 3'-Phosphoadenylylselenate + Reduced thioredoxin -> 2 H+ + Adenosine 3',5'-bisphosphate + Selenite + Oxidized thioredoxin in the cytosol. Phosphoadenylyl selenate reductase  thioredoxin, encoded by NCJNGA_01405 or NCJNGA_03749 or NCJNGA_04295.
- AMP + H2O -> IMP + Ammonia in the cytosol. AMP deaminase, encoded by NCJNGA_01806.
- Glycine + H2O + O2 -> Glyoxylate + Hydrogen peroxide + H+ + Ammonia in the cytosol. Glycine oxidase, encoded by NCJNGA_05112.
- H+ + Bicarbonate <-> Carbonic acid in the cytosol. Carboxylic acid dissociation, spontaneous (no gene).
- 2-Hydroxyphenylacetate + H+ + Nicotinamide adenine dinucleotide - reduced + O2 -> H2O + Homogentisate + Nicotinamide adenine dinucleotide in the cytosol. 2--hydroxyphenylacetate hydroxylase, no gene assigned.
- Hydrogen peroxide + H+ + Nicotinamide adenine dinucleotide - reduced -> 2 H2O + Nicotinamide adenine dinucleotide in the cytosol. NADH peroxidase (EC 1.11.1.1), encoded by NCJNGA_04242 and NCJNGA_04243.
- H+ + Nicotinamide adenine dinucleotide - reduced + O2 -> Hydrogen peroxide + Nicotinamide adenine dinucleotide in the cytosol. NADH oxidase (EC 1.6.3.1, 1.6.3.3), encoded by NCJNGA_02811.
- L Ornithine -> H+ + Ammonia + L-Proline in the cytosol. Ornithine cyclodeaminase, encoded by NCJNGA_04049.
- 0.000223 10-Formyltetrahydrofolate [cytosol] + 0.513689 L-Alanine [cytosol] + 0.000223 S-Adenosyl-L-methionine [cytosol] + 0.295792 L-Arginine [cytosol] + 0.241055 L-Asparagine [cytosol] + 0.241055 L-Aspartate [cytosol] + 54.1248 ATP [cytosol] + 0.005205 Calcium [cytosol] + 0.005205 Chloride [cytosol] + 0.000576 Coenzyme A [cytosol] + 0.0001 Co2+ [cytosol] + 0.133508 CTP [cytosol] + 0.000709 Copper [cytosol] + 0.09158 L-Cysteine [cytosol] + 0.026166 DATP [cytosol] + 0.027017 DCTP [cytosol] + 0.027017 DGTP [cytosol] + 0.026166 DTTP [cytosol] + 0.000223 Flavin adenine dinucleotide oxidized [cytosol] + 0.006715 Fe2+ [cytosol] + 0.007808 Iron (Fe3+) [cytosol] + 0.26316 L-Glutamine [cytosol] + 0.26316 L-Glutamate [cytosol] + 0.612638 Glycine [cytosol] + 0.215096 GTP [cytosol] + 48.6015 H2O [cytosol] + 0.094738 L-Histidine [cytosol] + 0.290529 L-Isoleucine [cytosol] + 0.195193 Potassium [cytosol] + 0.019456 KDO(2)-lipid IV(A) [periplasm] + 0.450531 L-Leucine [cytosol] + 0.343161 L-Lysine [cytosol] + 0.153686 L-Methionine [cytosol] + 0.008675 Magnesium [cytosol] + 0.000223 5,10-Methylenetetrahydrofolate [cytosol] + 0.000691 Manganese [cytosol] + 0.0001 Menaquinol 8 [cytosol] + 0.013894 Two disacharide linked murein units, pentapeptide crosslinked tetrapeptide (A2pm->D-ala) (middle of chain) [periplasm] + 0.001831 Nicotinamide adenine dinucleotide [cytosol] + 0.000447 Nicotinamide adenine dinucleotide phosphate [cytosol] + 0.017868 Phosphatidylethanolamine (dihexadecanoyl, n-C16:0) [cytosol] + 0.045946 Phosphatidylethanolamine (dihexadecanoyl, n-C16:0) [periplasm] + 0.054154 Phosphatidylethanolamine (dihexadec-9enoyl, n-C16:1) [cytosol] + 0.02106 Phosphatidylethanolamine (dihexadec-9enoyl, n-C16:1) [periplasm] + 0.185265 L-Phenylalanine [cytosol] + 0.000223 Protoheme [cytosol] + 0.221055 L-Proline [cytosol] + 0.000223 Pyridoxal 5'-phosphate [cytosol] + 0.000223 Riboflavin C17H20N4O6 [cytosol] + 0.215792 L-Serine [cytosol] + 0.000223 Siroheme [cytosol] + 0.004338 Sulfate [cytosol] + 0.000223 5,6,7,8-Tetrahydrofolate [cytosol] + 0.000223 Thiamine diphosphate [cytosol] + 0.253687 L-Threonine [cytosol] + 0.056843 L-Tryptophan [cytosol] + 0.137896 L-Tyrosine [cytosol] + 0.144104 UTP [cytosol] + 0.423162 L-Valine [cytosol] + 0.000341 Zinc [cytosol] -> 53.95 ADP [cytosol] + 53.95 H+ [cytosol] + 53.9457 Phosphate [cytosol] + 0.773903 Diphosphate [cytosol]. Biomass reaction, no gene assigned.
- 2-(alpha-Hydroxyethyl)thiamine diphosphate <-> Acetaldehyde + Thiamine diphosphate in the cytosol. PDC, no gene assigned.
- 2 H+ + Pyruvate + Thiamine diphosphate -> 2-(alpha-Hydroxyethyl)thiamine diphosphate + CO2 in the cytosol. Pyruvate acetaldehydetransferase (decarboxylating), encoded by NCJNGA_01919 and NCJNGA_03165.
- 2-(alpha-Hydroxyethyl)thiamine diphosphate + 2-Oxobutanoate -> (S)-2-Aceto-2-hydroxybutanoate + H+ + Thiamine diphosphate in the cytosol. 2-aceto-2-hydroxybutanoate synthase, encoded by NCJNGA_01919 and NCJNGA_03165.
- 2-(alpha-Hydroxyethyl)thiamine diphosphate + Pyruvate -> (S)-2-Acetolactate + H+ + Thiamine diphosphate in the cytosol. Acetolactate synthase, encoded by NCJNGA_01919 and NCJNGA_03165.
- O2 + L-Phenylalanine -> CO2 + H2O + 2 Phenylacetamide in the cytosol. L-phenylalanine oxidoreductase (decarboxylating), no gene assigned.
- H2O + 2 Phenylacetamide -> H+ + Ammonia + Phenylacetic acid in the cytosol. Amidase, encoded by NCJNGA_00593.
- 3-Phosphohydroxypyruvate + L-Glutamate <-> 2-Oxoglutarate + O-Phospho-L-serine in the cytosol. Phosphoserine aminotransferase, encoded by NCJNGA_03980.
- H2O + O-Phospho-L-serine -> Phosphate + L-Serine in the cytosol. O-phospho-L-serine phosphohydrolase, encoded by NCJNGA_00044.
- Indole + L-Serine <-> H2O + L-Tryptophan in the cytosol. Tryptophan synthase, encoded by NCJNGA_03064.
- (S)-3-Methyl-2-oxopentanoate + L-Tryptophan <-> L-Isoleucine + Indolepyruvate in the cytosol. Aromatic amino acid aminotransferase tryptophan, no gene assigned.
- L-Threonine -> 2-Oxobutanoate + H+ + Ammonia in the cytosol. L-threonine deaminase, encoded by NCJNGA_01694.
- C'-(3-Indolyl)-glycerol 3-phosphate -> Glyceraldehyde 3-phosphate + Indole in the cytosol. Tryptophan synthase, encoded by NCJNGA_03064.
- H2O + Urea -> CO2 + 2 Ammonia in the cytosol. Urease, encoded by NCJNGA_04669 and NCJNGA_04671 and NCJNGA_04672.
- 1,3-Propanediol <-> in the extracellular space. 1,3-Propanediol exchange, no gene assigned.
- 2',3'-Cyclic AMP <-> in the extracellular space. 2',3'-Cyclic AMP exchange, no gene assigned.
- 2',3'-Cyclic CMP <-> in the extracellular space. 2',3'-Cyclic CMP exchange, no gene assigned.
- 2',3'-Cyclic GMP <-> in the extracellular space. 2',3'-Cyclic GMP exchange, no gene assigned.
- 2',3'-Cyclic UMP <-> in the extracellular space. 2',3'-Cyclic UMP exchange, no gene assigned.
- 2,5-diketo-D-gluconate <-> in the extracellular space. 2 5 diketo D gluconate exchange, no gene assigned.
- 2-Aminoethylphosphonate <-> in the extracellular space. EX_2ameph_e, no gene assigned.
- 2-Dehydro-D-gluconate <-> in the extracellular space. EX 2dhglcn LPAREN e RPAREN, no gene assigned.
- N 2 methyl 3 5 dinitrophenyl 4 methyl 3 5 dinitroaniline <-> in the extracellular space. N  2 methyl 3 5 dinitrophenyl  4 methyl 3 5 dinitroaniline exchange, no gene assigned.
- N N bis 3 5 dinitrotolyl amine <-> in the extracellular space. N N bis 3 5 dinitrotolyl  amine exchange, no gene assigned.
- 3 AMP <-> in the extracellular space. 3'-AMP exchange, no gene assigned.
- 3 CMP <-> in the extracellular space. 3'-cmp exchange, no gene assigned.
- 3 Hydroxy 4 acetylthiobutanoic acid <-> in the extracellular space. 3 Hydroxy 4 acetylthiobutanoic acid exchange, no gene assigned.
- 3-Methylbutanoic acid <-> in the extracellular space. 3-Methylbutanoic acid exchange, no gene assigned.
- 3 UMP <-> in the extracellular space. 3'-UMP exchange, no gene assigned.
- 4-Hydroxy-benzyl alcohol <-> in the extracellular space. 4-Hydroxy-benzyl alcohol exchange, no gene assigned.
- 4-Hydroxybenzoate <-> in the extracellular space. EX 4hbz LPAREN e RPAREN, no gene assigned.
- Trans 4 Hydroxy L proline <-> in the extracellular space. Exchange reaction for hydroxy proline, no gene assigned.
- 5'-deoxyribose <-> in the extracellular space. EX_5drib_e, no gene assigned.
- 6 acetylthiohexanoic acid <-> in the extracellular space. 6 acetylthiohexanoic acid exchange, no gene assigned.
- L-alanine-L-glutamate <-> in the extracellular space. L-alanine-L-glutamate exchange, no gene assigned.
- L-Cysteate <-> in the extracellular space. L-Cysteate exchange, no gene assigned.
- D-Arabitol <-> in the extracellular space. D-Arabitol exchange, no gene assigned.
- L Arabinitol <-> in the extracellular space. L Arabinitol exchange, no gene assigned.
- Acetate <-> in the extracellular space. Acetate exchange, no gene assigned.
- Acetoacetate <-> in the extracellular space. Acetoacetate exchange, no gene assigned.
- Acetaldehyde <-> in the extracellular space. Acetaldehyde exchange, no gene assigned.
- N-Acetyl-D-glucosamine <-> in the extracellular space. N-Acetyl-D-glucosamine exchange, no gene assigned.
- N-Acetyl-D-mannosamine <-> in the extracellular space. N-Acetyl-D-mannosamine exchange, no gene assigned.
- N-Acetylneuraminate <-> in the extracellular space. N-Acetylneuraminate exchange, no gene assigned.
- Cis-Aconitate <-> in the extracellular space. Cisaconitate exchange, no gene assigned.
- R Acetoin <-> in the extracellular space. EX actn R LPAREN e RPAREN, no gene assigned.
- Adenosine <-> in the extracellular space. Adenosine exchange, no gene assigned.
- Agmatine <-> in the extracellular space. Agmatine exchange, no gene assigned.
- 2-Oxoglutarate <-> in the extracellular space. 2-Oxoglutarate exchange, no gene assigned.
- Ala L asp L <-> in the extracellular space. Ala L asp L exchange, no gene assigned.
- Ala L glu L <-> in the extracellular space. Ala L glu L exchange, no gene assigned.
- D-Alanine <-> in the extracellular space. D-Alanine exchange, no gene assigned.
- L-Alanine <-> in the extracellular space. L-Alanine exchange, no gene assigned.
- D-Alanyl-D-alanine <-> in the extracellular space. D-Alanyl-D-alanine exchange, no gene assigned.
- L alaninylhistidine <-> in the extracellular space. L alaninylhistidine exchange, no gene assigned.
- L alaninylleucine <-> in the extracellular space. L alaninylleucine exchange, no gene assigned.
- L alaninylthreonine <-> in the extracellular space. L alaninylthreonine exchange, no gene assigned.
- L alaninyltryptophan <-> in the extracellular space. L alaninyltryptophan exchange, no gene assigned.
- Allantoin <-> in the extracellular space. Allantoin exchange, no gene assigned.
- AMP <-> in the extracellular space. AMP exchange, no gene assigned.
- D Arabinose <-> in the extracellular space. D Arabinose exchange, no gene assigned.
- L-Arabinose <-> in the extracellular space. L-Arabinose exchange, no gene assigned.
- Arbutin 6-phosphate <-> in the extracellular space. 4-Hydroxy-benzyl alcohol exchange, no gene assigned.
- Arbutin <-> in the extracellular space. Arbutin exchange, no gene assigned.
- L-Arginine <-> in the extracellular space. L-Arginine exchange, no gene assigned.
- L-Asparagine <-> in the extracellular space. L-Asparagine exchange, no gene assigned.
- Arsenite <-> in the extracellular space. Arsenite exchange, no gene assigned.
- Arsenate <-> in the extracellular space. Arsenate exchange, no gene assigned.
- L-Aspartate <-> in the extracellular space. L-Aspartate exchange, no gene assigned.
- Beta alanylL alanine <-> in the extracellular space. Beta alanyl L alanine exchange, no gene assigned.
- Beta alanyl beta alanine <-> in the extracellular space. Beta alanyl beta alanine exchange, no gene assigned.
- Beta alanylL glycine <-> in the extracellular space. Beta alanyl L glycine exchange, no gene assigned.
- Beta alanylL leucine <-> in the extracellular space. Beta alanyl L leucine exchange, no gene assigned.
- Beta Alaninamide <-> in the extracellular space. Beta Alaninamide exchange, no gene assigned.
- (R)-3-Hydroxybutanoate <-> in the extracellular space. (R)-3-Hydroxybutanoate transport via H+ symport, no gene assigned.
- Butyrate (n-C4:0) <-> in the extracellular space. Butyrate (n-C4:0) exchange, no gene assigned.
- Butanesulfonate <-> in the extracellular space. Butanesulfonate exchange, no gene assigned.
- Butanesulfonate <-> in the extracellular space. Butanesulfonate exchange, no gene assigned.
- Benzoate <-> in the extracellular space. Benzoate exchange, no gene assigned.
- Calcium <-> in the extracellular space. Calcium exchange (EC 3.6.3.8), no gene assigned.
- L-Carnosine <-> in the extracellular space. Exchange reaction for carnosine, no gene assigned.
- Catechol <-> in the extracellular space. EX catechol LPAREN e RPAREN, no gene assigned.
- Cellobiose <-> in the extracellular space. Cellobiose exchange, no gene assigned.
- Cys Gly <-> in the extracellular space. Cys-Gly exchange, no gene assigned.
- Methanethiol <-> in the extracellular space. EX ch4s LPAREN e RPAREN, no gene assigned.
- Choline <-> in the extracellular space. Choline exchange, no gene assigned.
- Trans-Cinnamate <-> in the extracellular space. Trans Cinnamate exchange, no gene assigned.
- Chloride <-> in the extracellular space. Chloride exchange, no gene assigned.
- CMP <-> in the extracellular space. CMP exchange, no gene assigned.
- CO2 <-> in the extracellular space. CO2 exchange, no gene assigned.
- Carbon monoxide <-> in the extracellular space. EX co LPAREN e RPAREN, no gene assigned.
- Co2+ <-> in the extracellular space. Co2+ exchange, no gene assigned.
- L-Carnitine <-> in the extracellular space. L-Carnitine exchange, no gene assigned.
- Copper <-> in the extracellular space. Cu2+ exchange, no gene assigned.
- L-Cysteine <-> in the extracellular space. L-Cysteine exchange, no gene assigned.
- Cytidine <-> in the extracellular space. Cytidine exchange, no gene assigned.
- Deoxyadenosine <-> in the extracellular space. Deoxyadenosine exchange, no gene assigned.
- DAMP <-> in the extracellular space. DAMP exchange, no gene assigned.
- Decanoate (n-C10:0) <-> in the extracellular space. Decanoate (n-C10:0) exchange, no gene assigned.
- DCMP <-> in the extracellular space. DCMP exchange, no gene assigned.
- Dodecanoate (n-C12:0) <-> in the extracellular space. Dodecanoate (n-C12:0) exchange, no gene assigned.
- DGMP <-> in the extracellular space. DGMP exchange, no gene assigned.
- Deoxyguanosine <-> in the extracellular space. Deoxyguanosine exchange, no gene assigned.
- DIMP C10H12N4O7P <-> in the extracellular space. DIMP exchange, no gene assigned.
- Deoxyinosine <-> in the extracellular space. Deoxyinosine exchange, no gene assigned.
- Dimethyl sulfone <-> in the extracellular space. Dimethyl sulfone exchange, no gene assigned.
- Deoxyribose <-> in the extracellular space. Deoxy D Ribose exchange, no gene assigned.
- DTMP <-> in the extracellular space. DTMP exchange, no gene assigned.
- DUMP <-> in the extracellular space. DUMP exchange, no gene assigned.
- Deoxyuridine <-> in the extracellular space. Deoxyuridine exchange, no gene assigned.
- Enterochelin <-> in the extracellular space. Enterochelin exchange, no gene assigned.
- Ethanolamine <-> in the extracellular space. Ethanolamine exchange, no gene assigned.
- Ethanesulfonate <-> in the extracellular space. Ethanesulfonate exchange, no gene assigned.
- Ethanesulfonate <-> in the extracellular space. Ethanesulfonate exchange, no gene assigned.
- Ethanol <-> in the extracellular space. Ethanol exchange, no gene assigned.
- Formaldehyde <-> in the extracellular space. Formaldehyde exchange, no gene assigned.
- Fe2+ <-> in the extracellular space. Fe2+ exchange, no gene assigned.
- Iron (Fe3+) <-> in the extracellular space. Fe3+ exchange, no gene assigned.
- Fe(III)dicitrate <-> in the extracellular space. Fe(III)dicitrate exchange, no gene assigned.
- Ferrypyoverdine P putida KT2440 specific <-> in the extracellular space. Ferrypyoverdine  P putida KT2440 specific  exchange, no gene assigned.
- Fe-enterobactin <-> in the extracellular space. Fe-enterobactin exchange, no gene assigned.
- Formate <-> in the extracellular space. Formate exchange, no gene assigned.
- Formamide <-> in the extracellular space. Formamide exchange, no gene assigned.
- D-Fructose <-> in the extracellular space. D-Fructose exchange, no gene assigned.
- L-fuculose <-> in the extracellular space. EX_fuc_e, no gene assigned.
- Fumarate <-> in the extracellular space. Fumarate exchange, no gene assigned.
- Sn-Glycero-3-phosphocholine <-> in the extracellular space. Sn-Glycero-3-phosphocholine exchange, no gene assigned.
- Sn-Glycero-3-phospho-1-inositol <-> in the extracellular space. Sn-Glycero-3-phospho-1-inositol exchange, no gene assigned.
- Glycerophosphoserine <-> in the extracellular space. Glycerophosphoserine exchange, no gene assigned.
- Gallic acid <-> in the extracellular space. EX ga LPAREN e RPAREN, no gene assigned.
- Beta D-Galactose <-> in the extracellular space. Beta D-Galactose exchange, no gene assigned.
- D-Galactose <-> in the extracellular space. D-Galactose exchange, no gene assigned.
- L-Galactonate <-> in the extracellular space. L-Galactonate exchange, no gene assigned.
- D Galactarate <-> in the extracellular space. D Galactarate exchange, no gene assigned.
- Galactomannan(n=4 repeat units mannose, alpha-1,4 man) <-> in the extracellular space. Galactomannan(n=4 repeat units mannose, beta-1,4 man) exchange, no gene assigned.
- Galactomannan(n=6 repeat units mannose, alpha-1,4 man) <-> in the extracellular space. Galactomannan(n=6 repeat units mannose, beta-1,4 man) exchange, no gene assigned.
- Galactitol <-> in the extracellular space. Galactitol exchange, no gene assigned.
- D-Galacturonate <-> in the extracellular space. D-Galacturonate exchange, no gene assigned.
- D-Glucosamine <-> in the extracellular space. D-Glucosamine exchange, no gene assigned.
- D-Glucose <-> in the extracellular space. D-Glucose exchange, no gene assigned.
- Alpha D-glucose <-> in the extracellular space. EX_glc__aD_e, no gene assigned.
- Glucomannan (n=4 repeat units, glc beta-1,4 man) <-> in the extracellular space. Glucomannan (n=4 repeat units, glc beta-1,4 man) exchange, no gene assigned.
- Glucomannan (n=6 repeat units, glc beta-1,4 man) <-> in the extracellular space. Glucomannan (n=6 repeat units, glc beta-1,4 man) exchange, no gene assigned.
- D-Glucuronate <-> in the extracellular space. D-Glucuronate exchange, no gene assigned.
- L-Glutamine <-> in the extracellular space. L-Glutamine exchange, no gene assigned.
- L-Glutamate <-> in the extracellular space. L-Glutamate exchange, no gene assigned.
- Gly asn L <-> in the extracellular space. Gly asn L exchange, no gene assigned.
- Gly asp L <-> in the extracellular space. Gly asp L exchange, no gene assigned.
- Glycine <-> in the extracellular space. Glycine exchange, no gene assigned.
- Gly glu L <-> in the extracellular space. Gly glu L exchange, no gene assigned.
- Gly pro L C7H12N2O3 <-> in the extracellular space. Gly pro L exchange, no gene assigned.
- Glycine betaine <-> in the extracellular space. Glycine betaine exchange, no gene assigned.
- Glycerol 2-phosphate <-> in the extracellular space. Glycerol 2-phosphate exchange, no gene assigned.
- Glycerol 3-phosphate <-> in the extracellular space. Glycerol 3-phosphate exchange, no gene assigned.
- Glycerol <-> in the extracellular space. Glycerol exchange, no gene assigned.
- L glycinylglutamine <-> in the extracellular space. L glycinylglutamine exchange, no gene assigned.
- L glycinylglutamate <-> in the extracellular space. L glycinylglutamate exchange, no gene assigned.
- Glycylglycine <-> in the extracellular space. Exchange reaction for glycylglycine, no gene assigned.
- L Glycinylmethionine <-> in the extracellular space. L Glycinylmethionine exchange, no gene assigned.
- Glycylphenylalanine <-> in the extracellular space. Exchange reaction for glycylphenylalaine, no gene assigned.
- L glycinylserine <-> in the extracellular space. L glycinylserine exchange, no gene assigned.
- GMP <-> in the extracellular space. GMP exchange, no gene assigned.
- Reduced glutathione <-> in the extracellular space. Reduced glutathione exchange, no gene assigned.
- Guanine <-> in the extracellular space. Guanine exchange, no gene assigned.
- Hydrogen <-> in the extracellular space. H2 exchange, no gene assigned.
- H2O <-> in the extracellular space. H2O exchange, no gene assigned.
- Hydrogen sulfide <-> in the extracellular space. Hydrogen sulfide exchange, no gene assigned.
- H+ <-> in the extracellular space. H+ exchange, no gene assigned.
- Hexadecanoate (n-C16:0) <-> in the extracellular space. Hexadecanoate (n-C16:0) exchange, no gene assigned.
- Hexadecenoate (n-C16:1) <-> in the extracellular space. Hexadecenoate (n-C16:1) exchange, no gene assigned.
- Hexanesulfonate <-> in the extracellular space. Hexanesulfonate exchange, no gene assigned.
- L-Histidine <-> in the extracellular space. L-Histidine exchange, no gene assigned.
- L histidinylglycine <-> in the extracellular space. L histidinylglycine exchange, no gene assigned.
- L histidinylhistidine <-> in the extracellular space. L histidinylhistidine exchange, no gene assigned.
- L-Homoserine <-> in the extracellular space. L-Homoserine exchange, no gene assigned.
- Heptanoate <-> in the extracellular space. Heptanoate exchange, no gene assigned.
- Hexanoate (n-C6:0) <-> in the extracellular space. Hexanoate (n-C6:0) exchange, no gene assigned.
- Hypoxanthine <-> in the extracellular space. Hypoxanthine exchange, no gene assigned.
- Isobutyrate <-> in the extracellular space. Isobutyrate exchange, no gene assigned.
- Isocitrate <-> in the extracellular space. Isocitrate exchange, no gene assigned.
- L-Isoleucine <-> in the extracellular space. L-Isoleucine exchange, no gene assigned.
- IMP <-> in the extracellular space. IMP exchange, no gene assigned.
- Indole 3 acetate <-> in the extracellular space. EX ind3ac LPAREN e RPAREN, no gene assigned.
- Indole <-> in the extracellular space. Indole exchange, no gene assigned.
- Myo-Inositol <-> in the extracellular space. Myo-Inositol exchange, no gene assigned.
- Inosine <-> in the extracellular space. Inosine exchange, no gene assigned.
- Isethionic acid <-> in the extracellular space. Isethionic acid exchange, no gene assigned.
- Isethionate <-> in the extracellular space. Isethionate exchange, no gene assigned.
- Potassium <-> in the extracellular space. K+ exchange, no gene assigned.
- D-Lactate <-> in the extracellular space. D-lactate exchange, no gene assigned.
- L-Lactate <-> in the extracellular space. L-Lactate exchange, no gene assigned.
- Lactose <-> in the extracellular space. Lactose exchange, no gene assigned.
- L-Leucine <-> in the extracellular space. L-Leucine exchange, no gene assigned.
- Leucylleucine <-> in the extracellular space. Exchange reaction for leucylleucine, no gene assigned.
- Linoleic acid (all cis C18:2) n-6 <-> in the extracellular space. Linoleic acid (all cis C18:2) exchange, no gene assigned.
- D-Lysine <-> in the extracellular space. D Lysine exchange, no gene assigned.
- L-Lysine <-> in the extracellular space. L-Lysine exchange, no gene assigned.
- M-Xylene <-> in the extracellular space. EX m xyl LPAREN e RPAREN, no gene assigned.
- D-Malate <-> in the extracellular space. D-Malate exchange, no gene assigned.
- L-Malate <-> in the extracellular space. L-Malate exchange, no gene assigned.
- Maltose <-> in the extracellular space. Maltose exchange, no gene assigned.
- Maltohexaose <-> in the extracellular space. Maltohexaose exchange, no gene assigned.
- Maltotriose <-> in the extracellular space. Maltotriose exchange, no gene assigned.
- D-Mannose <-> in the extracellular space. D-Mannose exchange, no gene assigned.
- Methanol <-> in the extracellular space. Methanol exchange, no gene assigned.
- Met L ala L C8H16N2O3S <-> in the extracellular space. Met L ala L exchange, no gene assigned.
- D-Methionine <-> in the extracellular space. D-Methionine exchange, no gene assigned.
- L-Methionine <-> in the extracellular space. L-Methionine exchange, no gene assigned.
- Magnesium <-> in the extracellular space. Mg exchange, no gene assigned.
- Manganese <-> in the extracellular space. Mn2+ exchange, no gene assigned.
- D-Mannitol 1-phosphate <-> in the extracellular space. D-Mannitol 1-phosphate exchange, no gene assigned.
- D-Mannitol <-> in the extracellular space. D-Mannitol exchange, no gene assigned.
- Molybdate <-> in the extracellular space. Molybdate exchange, no gene assigned.
- Methanesulfonate <-> in the extracellular space. Methanesulfonate exchange, no gene assigned.
- Ammonium <-> in the extracellular space. Ammonia exchange, no gene assigned.
- Nitrite <-> in the extracellular space. Nitrite exchange, no gene assigned.
- Nitrate <-> in the extracellular space. Nitrate exchange, no gene assigned.
- Nitric oxide <-> in the extracellular space. Nitric oxide exchange, no gene assigned.
- Nonanoate <-> in the extracellular space. Nonanoate exchange, no gene assigned.
- O2 <-> in the extracellular space. O2 exchange, no gene assigned.
- Octadecanoate (n-C18:0) <-> in the extracellular space. Octadecanoate (n-C18:0) exchange, no gene assigned.
- Octadecenoate (n-C18:1) <-> in the extracellular space. Octadecenoate (n-C18:1) exchange, no gene assigned.
- Octanoate (n-C8:0) <-> in the extracellular space. Octanoate (n-C8:0) exchange, no gene assigned.
- Ornithine <-> in the extracellular space. Ornithine exchange, no gene assigned.
- Oxalate <-> in the extracellular space. Oxalate exchange, no gene assigned.
- P-methyltoluene <-> in the extracellular space. EX p xyl LPAREN e RPAREN, no gene assigned.
- Phenylacetaldehyde <-> in the extracellular space. Phenylacetaldehyde exchange, no gene assigned.
- Phenethylamine <-> in the extracellular space. Phenethylamine exchange, no gene assigned.
- Pentanesulfonate <-> in the extracellular space. EX pentso3 LPAREN e RPAREN, no gene assigned.
- L-Phenylalanine <-> in the extracellular space. L-Phenylalanine exchange, no gene assigned.
- 10 Phenyldecanoic acid <-> in the extracellular space. 10 Phenyldecanoic acid exchange, no gene assigned.
- 7 Phenylheptanoic acid <-> in the extracellular space. 7 Phenylheptanoic acid exchange, no gene assigned.
- 6 Phenylhexanoic acid <-> in the extracellular space. 6 Phenylhexanoic acid exchange, no gene assigned.
- Protoheme <-> in the extracellular space. Protoheme exchange, no gene assigned.
- 9 Phenylnonanoic acid <-> in the extracellular space. 9 Phenylnonanoic acid exchange, no gene assigned.
- 8 Phenyloctanoic acid <-> in the extracellular space. 8 Phenyloctanoic acid exchange, no gene assigned.
- 5 phenylvaleric acid <-> in the extracellular space. 5 phenylvaleric acid exchange, no gene assigned.
- Phosphate <-> in the extracellular space. Phosphate exchange, no gene assigned.
- Propionate (n-C3:0) <-> in the extracellular space. Propionate exchange, no gene assigned.
- 1-Propanol <-> in the extracellular space. Propanol exchange, no gene assigned.
- L-Proline <-> in the extracellular space. L-Proline exchange, no gene assigned.
- L-Prolinylglycine <-> in the extracellular space. L-Prolinylglycine exchange, no gene assigned.
- Proline-histidine-glutamine tripeptide <-> in the extracellular space. EX_prohisglu_e, no gene assigned.
- Pentanoate <-> in the extracellular space. Pentanoate exchange, no gene assigned.
- Putrescine <-> in the extracellular space. Putrescine exchange, no gene assigned.
- Petroselaidic acid <-> in the extracellular space. Petroselaidic acid exchange, no gene assigned.
- Pyoverdine P putida specific <-> in the extracellular space. Pyoverdine  P putida specific  exchange, no gene assigned.
- Pyruvate <-> in the extracellular space. Pyruvate exchange, no gene assigned.
- D-Ribose <-> in the extracellular space. D-Ribose exchange, no gene assigned.
- L-Rhamnose <-> in the extracellular space. L-Rhamnose exchange, no gene assigned.
- Sulfur <-> in the extracellular space. EX s LPAREN e RPAREN, no gene assigned.
- Salicylate <-> in the extracellular space. 4-Hydroxy-benzyl alcohol exchange, no gene assigned.
- Salmochelin-S4 <-> in the extracellular space. Salmochelin S4 exchange, no gene assigned.
- Salmochelin-S4-Fe-III <-> in the extracellular space. Salmochelin S4 Fe III exchange, no gene assigned.
- D-Sorbitol <-> in the extracellular space. D-Sorbitol exchange, no gene assigned.
- Selenate <-> in the extracellular space. Selenate exchange, no gene assigned.
- L-Serine <-> in the extracellular space. L-Serine exchange, no gene assigned.
- Serine-glutamine-glycine tripeptide <-> in the extracellular space. EX_serglugly_e, no gene assigned.
- Siroheme <-> in the extracellular space. Siroheme exchange, no gene assigned.
- Shikimate <-> in the extracellular space. Shikimate exchange, no gene assigned.
- Selenite <-> in the extracellular space. Selenite exchange, no gene assigned.
- Sulfite <-> in the extracellular space. Sulfite exchange, no gene assigned.
- Sulfate <-> in the extracellular space. Sulfate exchange, no gene assigned.
- Spermidine <-> in the extracellular space. Spermidine exchange, no gene assigned.
- Staphyloferrin A <-> in the extracellular space. EX_stfrnA_e, no gene assigned.
- Succinate <-> in the extracellular space. Succinate exchange, no gene assigned.
- Sucrose <-> in the extracellular space. Sucrose exchange, no gene assigned.
- Sulfoacetate <-> in the extracellular space. Sulfoacetate exchange, no gene assigned.
- Sulfoacetate <-> in the extracellular space. Sulfoacetate exchange, no gene assigned.
- L-tartrate <-> in the extracellular space. L-tartrate exchange, no gene assigned.
- Taurine <-> in the extracellular space. Taurine exchange, no gene assigned.
- Tricarballylate <-> in the extracellular space. Tricarballylate Exchange, no gene assigned.
- L-Threonine <-> in the extracellular space. L-Threonine exchange, no gene assigned.
- Thymine <-> in the extracellular space. Thymine exchange, no gene assigned.
- Thymidine <-> in the extracellular space. Thymidine exchange, no gene assigned.
- 2 4 6 Trinitrotoluene <-> in the extracellular space. 2 4 6 Trinitrotoluene exchange, no gene assigned.
- Toluene <-> in the extracellular space. EX tol LPAREN e RPAREN, no gene assigned.
- Trehalose <-> in the extracellular space. Trehalose exchange, no gene assigned.
- L-Tryptophan <-> in the extracellular space. L-Tryptophan exchange, no gene assigned.
- Thiosulfate <-> in the extracellular space. Thiosulfate exchange, no gene assigned.
- Tetradecanoate (n-C14:0) <-> in the extracellular space. Tetradecanoate (n-C14:0) exchange, no gene assigned.
- Tetradecenoate (n-C14:1) <-> in the extracellular space. Tetradecenoate (n-C14:1) exchange, no gene assigned.
- L-Tyrosine <-> in the extracellular space. L-Tyrosine exchange, no gene assigned.
- UMP <-> in the extracellular space. UMP exchange, no gene assigned.
- Uracil <-> in the extracellular space. Uracil exchange, no gene assigned.
- Vaccenic acid <-> in the extracellular space. Vaccenic acid exchange, no gene assigned.
- D Valine <-> in the extracellular space. D Valine exchange, no gene assigned.
- L-Valine <-> in the extracellular space. L-Valine exchange, no gene assigned.
- Vanillate <-> in the extracellular space. EX vanlt LPAREN e RPAREN, no gene assigned.
- Xanthosine 5'-phosphate <-> in the extracellular space. Xanthosine 5'-phosphate exchange, no gene assigned.
- Xanthosine <-> in the extracellular space. Xanthosine exchange, no gene assigned.
- D-Xylose <-> in the extracellular space. D-Xylose exchange, no gene assigned.
- Zinc <-> in the extracellular space. Zinc exchange, no gene assigned.
- 3'-Phosphoadenylylselenate + Glutaredoxin (reduced) -> Glutaredoxin (oxidized) + 2 H+ + Adenosine 3',5'-bisphosphate + Selenite in the cytosol. Phosphoadenylyl selenate reductase  glutaredoxin, encoded by NCJNGA_01830.
- Glutaredoxin (oxidized) + 2 Reduced glutathione -> Glutaredoxin (reduced) + Oxidized glutathione in the cytosol. Glutaredoxin reductase (EC 1.8.4.2), encoded by NCJNGA_01760 or NCJNGA_01830.